Fructose and mannose metabolism in an organism or community that the file does not name
Subsystem of iCZ870_CGXII (zhangxinyuya/ecCZ870), a genome-scale metabolic model of an organism or community that the file does not name. It holds 8 reactions and 11 genes.
The model file names no subsystems; reactions are grouped by the subsystem or pathway that their identifiers have in BiGG, VMH, KEGG or MetaCyc, so a group may be only a fragment of its pathway.

- H2O + D-Fructose 2,6-bisphosphate → Phosphate + D-fructose-6-phosphate in the cytosol. beta-D-fructose-2,6-bisphosphate 2-phosphohydrolase (EC 3.1.3.46), encoded by CEY17_RS01900.
- NAD + D-Mannitol ⇌ NADH + H+ + D-Fructose in the cytosol. D-Mannitol:NAD+ 2-oxidoreductase (EC 1.1.1.11), encoded by CEY17_RS00705.
- ATP + D-Glyceraldehyde → ADP + H+ + Glyceraldehyde3-phosphate in the cytosol. ATP:D-glyceraldehyde 3-phosphotransferase (EC 2.7.1.28), encoded by CEY17_RS10205 or CEY17_RS08970.
- D-mannose-6-phosphate ⇌ D-Mannose1-phosphate in the cytosol. D-Mannose 6-phosphate 1,6-phosphomutase (EC 5.4.2.8), encoded by CEY17_RS03765 or CEY17_RS04015.
- GTP + D-Mannose1-phosphate ⇌ PPi + GDP-mannose in the cytosol. GTP:alpha-D-mannose-1-phosphate guanylyltransferase (EC 2.7.7.13), encoded by CEY17_RS03995.
- GDP-mannose → H2O + GDP-4-dehydro-D-rhamnose in the cytosol. GDP-mannose 4,6-hydro-lyase (GDP-4-dehydro-6-deoxy-D-mannose-forming) (EC 4.2.1.47), encoded by CEY17_RS01870.
- ATP + D-fructose-1-phosphate → ADP + H+ + D-fructose-1,6-bisphosphate in the cytosol. ATP:D-fructose-1-phosphate 6-phosphotransferase (EC 2.7.1.56), encoded by CEY17_RS09175 or CEY17_RS09160 or CEY17_RS10945.
- ATP + L-Fucose ⇌ ADP + H+ + L-Fucose 1-phosphate in the cytosol. ATP:6-deoxy-L-galactose 1-phosphotransferase (EC 2.7.1.52), encoded by CEY17_RS09175 or CEY17_RS09160.

Genes: CEY17_RS01900, CEY17_RS00705, CEY17_RS03995, CEY17_RS01870, CEY17_RS10205, CEY17_RS08970, CEY17_RS03765, CEY17_RS04015, CEY17_RS09175, CEY17_RS09160, CEY17_RS10945